One subsystem of AGORA2 Escherichia coli MP021017 12, a genome-scale metabolic model of Escherichia coli MP021017 12, version 2.01: 13 reactions and 23 genes.

1. D-Glutamate hydro-lyase (cyclizing)
   D-Glutamate <-> 5-Oxo-D-proline + H2O  (cytosol)
   Genes: ECMP02101712_RS10565

2. glutamate racemase, EC 5.1.1.3
   D-Glutamate <-> L-glutamate  (cytosol)
   Genes: 1116111.3.4044.peg
   MetaNetX MNXR31606

3. 4-aminobutyrate transaminase, EC 2.6.1.19
   4-Aminobutanoate + 2-Oxoglutarate <-> L-glutamate + Succinic semialdehyde  (cytosol)
   Genes: ECMP02101712_RS10420 or ECMP02101712_RS16740
   MetaNetX MNXR30569

4. L-Alanine Transaminase, EC 2.6.1.2
   2-Oxoglutarate + L-alanine <-> L-glutamate + Pyruvate  (cytosol)
   Genes: 1116111.3.2269.peg
   Rhea 19456; KEGG R00258; MetaNetX MNXR95698

5. ATP:L-glutamate 1-phosphotransferase
   ATP + L-glutamate + H+ <-> ADP + L-Glutamyl 1-phosphate  (cytosol)
   Genes: ECMP02101712_RS09115 or WP_000111269.1

6. Glutamine Synthetase, EC 6.3.1.2
   ATP + L-glutamate + Ammonium -> ADP + L-glutamine + H+ + phosphate  (cytosol)
   Genes: 1116111.3.3934_18.peg
   Rhea 16172; KEGG R00253; MetaNetX MNXR100024

7. glutaminase, EC 1.4.1.13, 1.4.7.1, 3.5.1.2, 3.5.1.38, 4.3.3.6, 6.3.4.2, 6.3.5.2, 6.3.5.4, 6.3.5.5
   L-glutamine + H2O -> L-glutamate + Ammonium  (cytosol)
   Genes: 1116111.3.1500.peg or 1116111.3.410.peg
   Rhea 15892; KEGG R00256; MetaNetX MNXR100030

8. Glutamate Decarboxylase, EC 4.1.1.15
   L-glutamate + H+ -> 4-Aminobutanoate + CO2  (cytosol)
   Genes: (ECMP02101712_RS15945 or WP_001409500.1) or (WP_001295380.1 or WP_000978649.1)
   Rhea 17788; KEGG R00261; MetaNetX MNXR95942

9. glutamate dehydrogenase (NADP), EC 1.4.1.4
   L-glutamate + H2O + NADP+ <-> 2-Oxoglutarate + H+ + NADPH + Ammonium  (cytosol)
   Genes: 1116111.3.1763_8.peg
   MetaNetX MNXR82980

10. L-Glutamate:NADP+ oxidoreductase (transaminating), EC 1.4.1.13
   2 L-glutamate + NADP+ <-> 2-Oxoglutarate + L-glutamine + H+ + NADPH  (cytosol)
   Genes: ECMP02101712_RS07405 and (ECMP02101712_RS10505 or ECMP02101712_RS07400)
   MetaNetX MNXR31609

11. glutamate synthase (NADH2), EC 1.4.1.13
   2-Oxoglutarate + L-glutamine + H+ + NADH -> 2 L-glutamate + NAD+  (cytosol)
   Genes: 1116111.3.2411_2.peg or 1116111.3.2848_2.peg or 1116111.3.3257_1.peg or 1116111.3.3258_2.peg
   MetaNetX MNXR31608

12. 1-pyrroline-5-carboxylate dehydrogenase, EC 1.5.1.12
   1-Pyrroline-5-carboxylate + 2 H2O + NAD+ -> L-glutamate + H+ + NADH  (cytosol)
   Genes: ECMP02101712_RS18275
   MetaNetX MNXR69619

13. 1-pyrroline-5-carboxylate dehydrogenase, EC 1.5.1.12
   L-Glutamate 5-semialdehyde + H2O + NAD+ -> L-glutamate + 2 H+ + NADH  (cytosol)
   Genes: ECMP02101712_RS18275
   MetaNetX MNXR32297

Genes: ECMP02101712_RS10420, ECMP02101712_RS16740, 1116111.3.2269.peg, ECMP02101712_RS09115, WP_000111269.1, 1116111.3.3934_18.peg, ECMP02101712_RS15945, WP_001409500.1, WP_001295380.1, WP_000978649.1, 1116111.3.1763_8.peg, ECMP02101712_RS10565, 1116111.3.1500.peg, 1116111.3.410.peg, ECMP02101712_RS07405, ECMP02101712_RS10505, ECMP02101712_RS07400, 1116111.3.4044.peg, 1116111.3.2411_2.peg, 1116111.3.2848_2.peg, 1116111.3.3257_1.peg, 1116111.3.3258_2.peg, ECMP02101712_RS18275

Subsystem: Glutamate metabolism